AGORA2 Escherichia coli 2762100: Aminobenzoate degradation
Organism: Escherichia coli 2762100
4 reactions and 6 genes.

reaction | equation | compartment | EC | gene rule | PMID
4 hydroxybenzoate carboxy lyase phenol forming | 4-hydroxybenzoate + proton <-> Carbon dioxide + Phenol | cytosol | - | EC2762100_RS02495 | -
4-Nitrophenyl phosphate phosphohydrolase | 4-nitrophenyl phosphate(2-) + Water -> proton + hydrogenphosphate + 4-Hydroxynitrobenzene, p-Nitrophenol | cytosol | 3.1.3.1, 3.1.3.2, 3.1.3.41 | (EC2762100_RS22350 or WP_001727545.1) or WP_001464790.1 | -
ATP:anthranilate N-adenylyltransferase | anthranilate + ATP <-> N-Adenylylanthranilate + Diphosphate | cytosol | - | EC2762100_RS23220 | -
Acylamide aminohydrolase | Benzamide + Water -> benzoate + Ammonium | cytosol | 3.5.1.4 | EC2762100_RS22975 | -

Genes: EC2762100_RS02495, EC2762100_RS22350, WP_001727545.1, WP_001464790.1, EC2762100_RS23220, EC2762100_RS22975